Path2Models BMID000000142608: Biosynthesis of ansamycins
Organism: Listeria monocytogenes 07PF0776
1 reaction and 5 genes.
The model assigns no subsystems; reactions are grouped by the KEGG pathway of their KEGG reaction, so a group may be only a fragment of its pathway. Arrows are two-way because the pipeline did not curate directions.

- sedoheptulose 7-phosphate(2-) + 1-deoxy-1-imino-D-erythrose 4-phosphate <-> 3-amino-3-deoxy-D-fructose 6-phosphate + D-ribose 5-phosphate in the intracellular. sedoheptulose-7-phosphate:D-glyceraldehyde-3-phosphate glycolaldehydetransferase (EC 2.2.1.-, 2.2.1.1), encoded by MUO_01895 or MUO_05435 or MUO_05440 or MUO_06750 or MUO_13315.

Genes: MUO_01895, MUO_05435, MUO_05440, MUO_06750, MUO_13315